# Metabolic pathways - Amphritea japonica (part 5 of 8)
KEGG pathway ajp01100
Organism: Amphritea japonica (Prokaryotes > Bacteria > other Gammaproteobacteria > Amphritea)
The steps and any description are KEGG's general ones. This genome's genes are matched to them by orthology.

Thiamine biosynthesis, prokaryotes, AIR (+ DXP/glycine) => TMP/TPP (module M00895, partly present)
Step 8: 4-Amino-5-hydroxymethyl-2-methylpyrimidine diphosphate + 2-(2-Carboxy-4-methylthiazol-5-yl)ethyl phosphate <=> Thiamin monophosphate. 4-Amino-5-hydroxymethyl-2-methylpyrimidine diphosphate + 2-(2-Carboxy-4-methylthiazol-5-yl)ethyl phosphate <=> Thiamin monophosphate + Diphosphate + CO2 (R10712, EC 2.5.1.3). Catalysed by thiamine-phosphate pyrophosphorylase: thiE (AMJAP_3071).
Step 9: Thiamin monophosphate <=> Thiamin diphosphate. ATP + Thiamin monophosphate <=> ADP + Thiamin diphosphate (R00617, EC 2.7.4.16). Catalysed by thiamine-monophosphate kinase: thiL (AMJAP_0321).

PreQ1 biosynthesis, GTP => 7-Aminomethyl-7-deazaguanine (module M00988, partly present)
Step 1: GTP <=> Formamidopyrimidine nucleoside triphosphate. Reaction R00428 (folE, AMJAP_2417), as in step 1 of module M00126.
Step 2: Formamidopyrimidine nucleoside triphosphate <=> 2,5-Diaminopyrimidine nucleoside triphosphate. Reaction R05046 (folE, AMJAP_2417), as in step 2 of module M00126.
Step 3: 2,5-Diaminopyrimidine nucleoside triphosphate <=> 2,5-Diamino-6-(5'-triphosphoryl-3',4'-trihydroxy-2'-oxopentyl)-amino-4-oxopyrimidine. Reaction R05048 (folE, AMJAP_2417), as in step 3 of module M00126.
Step 4: 2,5-Diamino-6-(5'-triphosphoryl-3',4'-trihydroxy-2'-oxopentyl)-amino-4-oxopyrimidine <=> 7,8-Dihydroneopterin 3'-triphosphate. Reaction R04639 (folE, AMJAP_2417), as in step 4 of module M00126.
Step 5: 7,8-Dihydroneopterin 3'-triphosphate <=> 6-Carboxy-5,6,7,8-tetrahydropterin. Reaction R09959. No gene is listed for this step.
Step 6: 6-Carboxy-5,6,7,8-tetrahydropterin <=> 7-Carboxy-7-carbaguanine. 6-Carboxy-5,6,7,8-tetrahydropterin <=> 7-Carboxy-7-carbaguanine + Ammonia (R10002, EC 4.3.99.3). Catalysed by 7-carboxy-7-deazaguanine synthase: AMJAP_1865.
Step 7: 7-Carboxy-7-carbaguanine <=> 7-Cyano-7-carbaguanine. 2 ATP + Ammonia + 7-Carboxy-7-carbaguanine <=> 2 AMP + 2 Diphosphate + 7-Cyano-7-carbaguanine (R09978, EC 6.3.4.20). Catalysed by 7-cyano-7-deazaguanine synthase: queC (AMJAP_1908).
Step 8: 7-Cyano-7-carbaguanine <=> 7-Aminomethyl-7-carbaguanine. 7-Aminomethyl-7-carbaguanine + 2 NADP+ <=> 7-Cyano-7-carbaguanine + 2 NADPH + 2 H+ (R07605, EC 1.7.1.13). Catalysed by 7-cyano-7-deazaguanine reductase: queF (AMJAP_2587).

De novo pyrimidine biosynthesis, glutamine (+ PRPP) => UMP (module M00051, partly present)
Step 1: L-Glutamine <=> Carbamoyl phosphate. 2 ATP + L-Glutamine + HCO3- + H2O <=> 2 ADP + Orthophosphate + L-Glutamate + Carbamoyl phosphate (R00575, EC 6.3.5.5). Catalysed by carbamoyl-phosphate synthase large subunit: carB (AMJAP_3127); carbamoyl-phosphate synthase small subunit: carA (AMJAP_3128).
Step 2: Carbamoyl phosphate <=> N-Carbamoyl-L-aspartate. Carbamoyl phosphate + L-Aspartate <=> Orthophosphate + N-Carbamoyl-L-aspartate (R01397, EC 2.1.3.2). Catalysed by aspartate carbamoyltransferase catalytic subunit: pyrB (AMJAP_0247).
Step 3: N-Carbamoyl-L-aspartate <=> (S)-Dihydroorotate. (S)-Dihydroorotate + H2O <=> N-Carbamoyl-L-aspartate (R01993, EC 3.5.2.3). Catalysed by dihydroorotase: AMJAP_0246, AMJAP_0992, AMJAP_2418.
Step 4: (S)-Dihydroorotate <=> Orotate. (S)-Dihydroorotate + Quinone <=> Orotate + Hydroquinone (R01868, EC 1.3.5.2). Catalysed by dihydroorotate dehydrogenase: pyrD (AMJAP_1374).
Step 5: Orotate + 5-Phospho-alpha-D-ribose 1-diphosphate <=> Orotidine 5'-phosphate. Orotidine 5'-phosphate + Diphosphate <=> Orotate + 5-Phospho-alpha-D-ribose 1-diphosphate (R01870, EC 2.4.2.10). Catalysed by orotate phosphoribosyltransferase: pyrE (AMJAP_3300).
Step 6: Orotidine 5'-phosphate <=> UMP. Orotidine 5'-phosphate <=> UMP + CO2 (R00965, EC 4.1.1.23). Catalysed by orotidine-5'-phosphate decarboxylase: pyrF (AMJAP_0787).

C5 isoprenoid biosynthesis, mevalonate pathway (module M00095, partly present)
Step 1: Acetyl-CoA <=> Acetoacetyl-CoA. Reaction R00238 (AMJAP_0179, AMJAP_2023, AMJAP_2251, AMJAP_2534, AMJAP_3103, fadA), as in step 28 of module M00087.
Step 2: Acetoacetyl-CoA + Acetyl-CoA <=> (S)-3-Hydroxy-3-methylglutaryl-CoA. (S)-3-Hydroxy-3-methylglutaryl-CoA + CoA <=> Acetyl-CoA + H2O + Acetoacetyl-CoA (R01978, EC 2.3.3.10). Catalysed by hydroxymethylglutaryl-CoA synthase: AMJAP_2617.
Step 3: (S)-3-Hydroxy-3-methylglutaryl-CoA <=> (R)-Mevalonate. (R)-Mevalonate + CoA + 2 NADP+ <=> (S)-3-Hydroxy-3-methylglutaryl-CoA + 2 NADPH + 2 H+ (R02082, EC 1.1.1.34). Catalysed by hydroxymethylglutaryl-CoA reductase (NADPH): AMJAP_2619.
Step 4: (R)-Mevalonate <=> (R)-5-Phosphomevalonate. ATP + (R)-Mevalonate <=> ADP + (R)-5-Phosphomevalonate (R02245, EC 2.7.1.36). Catalysed by mevalonate kinase: AMJAP_2615, AMJAP_2616.
Step 5: (R)-5-Phosphomevalonate <=> (R)-5-Diphosphomevalonate. Reaction R03245. No gene is listed for this step.
Step 6: (R)-5-Diphosphomevalonate <=> Isopentenyl diphosphate. ATP + (R)-5-Diphosphomevalonate <=> ADP + Orthophosphate + Isopentenyl diphosphate + CO2 (R01121, EC 4.1.1.33). Catalysed by diphosphomevalonate decarboxylase: mvaD (AMJAP_2614).
Step 7: Isopentenyl diphosphate <=> Dimethylallyl diphosphate (R01123, EC 5.3.3.2). Catalysed by isopentenyl-diphosphate Delta-isomerase: idi (AMJAP_2618).

ADP-LDmanHep biosynthesis, sedoheptulose-7P => ADP-LDmanHep (module M00064, partly present)
Step 1: Sedoheptulose 7-phosphate <=> D-glycero-beta-D-manno-Heptose 7-phosphate (R05645, EC 5.3.1.28). Catalysed by D-sedoheptulose 7-phosphate isomerase: AMJAP_0216, AMJAP_0894.
Step 2: D-glycero-beta-D-manno-Heptose 7-phosphate <=> D-glycero-beta-D-manno-Heptose 1,7-bisphosphate. ATP + D-glycero-beta-D-manno-Heptose 7-phosphate <=> ADP + D-glycero-beta-D-manno-Heptose 1,7-bisphosphate (R05646, EC 2.7.1.167). Catalysed by D-beta-D-heptose 7-phosphate kinase / D-beta-D-heptose 1-phosphate adenosyltransferase: gmhC (AMJAP_0211).
Step 3: D-glycero-beta-D-manno-Heptose 1,7-bisphosphate <=> D-glycero-beta-D-manno-Heptose 1-phosphate. D-glycero-beta-D-manno-Heptose 1,7-bisphosphate + H2O <=> D-glycero-beta-D-manno-Heptose 1-phosphate + Orthophosphate (R05647, EC 3.1.3.82). Catalysed by D-glycero-D-manno-heptose 1,7-bisphosphate phosphatase: gmhB (AMJAP_0020).
Step 4: D-glycero-beta-D-manno-Heptose 1-phosphate <=> ADP-D-glycero-beta-D-manno-heptose. ATP + D-glycero-beta-D-manno-Heptose 1-phosphate <=> Diphosphate + ADP-D-glycero-beta-D-manno-heptose (R05644, EC 2.7.7.70). Catalysed by D-beta-D-heptose 7-phosphate kinase / D-beta-D-heptose 1-phosphate adenosyltransferase: gmhC.
Step 5: ADP-D-glycero-beta-D-manno-heptose <=> ADP-L-glycero-beta-D-manno-heptose. Reaction R05176. No gene is listed for this step.

Assimilatory sulfate reduction, sulfate => H2S (module M00176, partly present)
Step 1: Sulfate <=> Adenylyl sulfate. ATP + Sulfate <=> Diphosphate + Adenylyl sulfate (R00529, EC 2.7.7.4). Catalysed by bifunctional enzyme CysN/CysC: AMJAP_0862; sulfate adenylyltransferase subunit 1: AMJAP_0981; sulfate adenylyltransferase subunit 2: AMJAP_0863, AMJAP_0982.
Step 2: Adenylyl sulfate <=> 3'-Phosphoadenylyl sulfate. ATP + Adenylyl sulfate <=> ADP + 3'-Phosphoadenylyl sulfate (R00509, EC 2.7.1.25). Catalysed by bifunctional enzyme CysN/CysC: AMJAP_0862.
Step 3: 3'-Phosphoadenylyl sulfate <=> Sulfite. Thioredoxin + 3'-Phosphoadenylyl sulfate <=> Thioredoxin disulfide + Sulfite + Adenosine 3',5'-bisphosphate (R02021, EC 1.8.4.8). Catalysed by phosphoadenosine phosphosulfate reductase: cysH (AMJAP_0986).
Step 4: Sulfite <=> Hydrogen sulfide. Hydrogen sulfide + 3 NADP+ + 3 H2O <=> Sulfite + 3 NADPH + 3 H+ (R00858, EC 1.8.1.2). Catalysed by sulfite reductase (NADPH) hemoprotein beta-component: AMJAP_0742, AMJAP_0984.

Adenine ribonucleotide degradation, AMP => Urate (module M00958, partly present)
Step 1: AMP <=> IMP. Reaction R00181. No gene is listed for this step.
Step 2: IMP <=> Inosine. IMP + H2O <=> Inosine + Orthophosphate (R01126, EC 3.1.3.5, 3.1.3.-). Catalysed by 5'-nucleotidase: AMJAP_1680; 5'/3'-nucleotidase: surE (AMJAP_0494); GMP/IMP 5'-nucleotidase: AMJAP_3253.
Step 3: From the substrate of step 1: AMP <=> Adenosine. AMP + H2O <=> Adenosine + Orthophosphate (R00183, EC 3.1.3.5). Catalysed by 5'-nucleotidase: AMJAP_1680; 5'/3'-nucleotidase: surE.
Step 4: Adenosine <=> Inosine. Adenosine + H2O <=> Inosine + Ammonia (R01560, EC 3.5.4.4). Catalysed by purine-nucleoside/S-methyl-5'-thioadenosine phosphorylase / adenosine deaminase: AMJAP_3133.
Step 5: Inosine <=> Hypoxanthine. Inosine + Orthophosphate <=> Hypoxanthine + alpha-D-Ribose 1-phosphate (R01863, EC 2.4.2.1). Catalysed by purine-nucleoside/S-methyl-5'-thioadenosine phosphorylase / adenosine deaminase: AMJAP_3133; purine/pyrimidine-nucleoside phosphorylase: AMJAP_0282.
Step 6: Hypoxanthine <=> Xanthine. Reaction R01768 or R01769. No gene is listed for this step.
Step 7: Xanthine <=> Urate. Reaction R02103 or R02107. No gene is listed for this step.

GABA (gamma-Aminobutyrate) shunt (module M00027, partly present)
Step 1: L-Glutamate <=> 4-Aminobutanoate. Reaction R00261. No gene is listed for this step.
Step 2: 4-Aminobutanoate <=> Succinate semialdehyde. 4-Aminobutanoate + Pyruvate <=> Succinate semialdehyde + L-Alanine (R10178, EC 2.6.1.96). Catalysed by 4-aminobutyrate---pyruvate transaminase: AMJAP_2090.
Step 3: Succinate semialdehyde <=> Succinate. Succinate semialdehyde + NAD+ + H2O <=> Succinate + NADH + H+ (R00713, EC 1.2.1.16). Catalysed by succinate-semialdehyde dehydrogenase / glutarate-semialdehyde dehydrogenase: AMJAP_0138, AMJAP_1974, AMJAP_2091, AMJAP_2312. Alternatively: Succinate semialdehyde + NADP+ + H2O <=> Succinate + NADPH + H+ (R00714, EC 1.2.1.16, 1.2.1.79). Catalysed by succinate-semialdehyde dehydrogenase / glutarate-semialdehyde dehydrogenase: AMJAP_0138, AMJAP_1974, AMJAP_2091, AMJAP_2312.

Polyamine biosynthesis, arginine => agmatine => putrescine => spermidine (module M00133, partly present)
Step 1: L-Arginine <=> Agmatine. Reaction R00566. No gene is listed for this step.
Step 2: Agmatine <=> Putrescine. Agmatine + H2O <=> Putrescine + Urea (R01157, EC 3.5.3.11). Catalysed by agmatinase: speB (AMJAP_2137).
Step 3: New starting compound: S-Adenosyl-L-methionine <=> S-Adenosylmethioninamine. S-Adenosyl-L-methionine + H+ <=> S-Adenosylmethioninamine + CO2 (R00178, EC 4.1.1.50). Catalysed by S-adenosylmethionine decarboxylase: speD (AMJAP_1803).
Step 4: S-Adenosylmethioninamine + Putrescine <=> Spermidine. S-Adenosylmethioninamine + Putrescine <=> 5'-Methylthioadenosine + Spermidine (R01920, EC 2.5.1.16). Catalysed by spermidine synthase: speE (AMJAP_1812), AMJAP_2899.

Denitrification, nitrate => nitrogen (module M00529, partly present)
Step 1: Nitrate <=> Nitrite. Reaction R00798 (narG, narH, nasA, narI), as in step 1 of module M00530.
Step 2: Nitrite <=> Nitric oxide. Reaction R00783 or R00785. No gene is listed for this step.
Step 3: Nitric oxide <=> Nitrous oxide. 2 Nitric oxide + 2 Ferrocytochrome c + 2 H+ <=> Nitrous oxide + 2 Ferricytochrome c + H2O (R00294, EC 1.7.2.5). Catalysed by nitric oxide reductase subunit C: norC (AMJAP_3083); nitric oxide reductase subunit B: norB (AMJAP_3082).
Step 4: Nitrous oxide <=> Nitrogen. Nitrogen + 2 Ferricytochrome c + H2O <=> Nitrous oxide + 2 Ferrocytochrome c + 2 H+ (R02804, EC 1.7.2.4). Catalysed by nitrous-oxide reductase: nosZ (AMJAP_1048).

Isoleucine biosynthesis, pyruvate => 2-oxobutanoate (module M00535, partly present)
Step 1: Pyruvate <=> (R)-2-Methylmalate. Reaction R07399. No gene is listed for this step.
Step 2: (R)-2-Methylmalate <=> 2-Methylmaleate. (R)-2-Methylmalate <=> 2-Methylmaleate + H2O (R03896, EC 4.2.1.35). Catalysed by 3-isopropylmalate/(R)-2-methylmalate dehydratase large subunit: leuC; 3-isopropylmalate/(R)-2-methylmalate dehydratase small subunit: leuD.
Step 3: 2-Methylmaleate <=> D-erythro-3-Methylmalate. 2-Methylmaleate + H2O <=> D-erythro-3-Methylmalate (R03898, EC 4.2.1.35). Catalysed by 3-isopropylmalate/(R)-2-methylmalate dehydratase large subunit: leuC; 3-isopropylmalate/(R)-2-methylmalate dehydratase small subunit: leuD.
Step 4: D-erythro-3-Methylmalate <=> 2-Oxobutanoate. 2-Oxobutanoate + CO2 + NADH + H+ <=> D-erythro-3-Methylmalate + NAD+ (R00994, EC 1.1.1.85). Catalysed by 3-isopropylmalate dehydrogenase: leuB.

Cysteine biosynthesis, methionine => cysteine (module M00609, partly present)
Step 1: L-Methionine <=> S-Adenosyl-L-methionine. Orthophosphate + Diphosphate + S-Adenosyl-L-methionine <=> ATP + L-Methionine + H2O (R00177, EC 2.5.1.6). Catalysed by S-adenosylmethionine synthetase: metK (AMJAP_0254).
Step 2: S-Adenosyl-L-methionine <=> S-Adenosyl-L-homocysteine. Reaction R10404. No gene is listed for this step.
Step 3: S-Adenosyl-L-homocysteine <=> S-Ribosyl-L-homocysteine. S-Adenosyl-L-homocysteine + H2O <=> S-Ribosyl-L-homocysteine + Adenine (R00194, EC 3.2.2.9). Catalysed by adenosylhomocysteine nucleosidase: mtnN (AMJAP_1635).
Step 4: S-Ribosyl-L-homocysteine <=> L-Homocysteine. S-Ribosyl-L-homocysteine <=> (S)-4,5-Dihydroxypentane-2,3-dione + L-Homocysteine (R01291, EC 4.4.1.21). Catalysed by S-ribosylhomocysteine lyase: luxS (AMJAP_2900).
Step 5: L-Homocysteine <=> L-Cystathionine. Reaction R10305. No gene is listed for this step.
Step 6: L-Cystathionine <=> L-Cysteine. Reaction R01001. No gene is listed for this step.

Arginine succinyltransferase pathway, arginine => glutamate (module M00879, partly present)
Step 1: L-Arginine <=> N2-Succinyl-L-arginine. Succinyl-CoA + L-Arginine <=> CoA + N2-Succinyl-L-arginine (R00832, EC 2.3.1.109). Catalysed by arginine N-succinyltransferase: astA (AMJAP_0159).
Step 2: N2-Succinyl-L-arginine <=> N2-Succinyl-L-ornithine. N2-Succinyl-L-arginine + 2 H2O <=> N2-Succinyl-L-ornithine + CO2 + 2 Ammonia (R04189, EC 3.5.3.23). Catalysed by succinylarginine dihydrolase: astB (AMJAP_0157).
Step 3: N2-Succinyl-L-ornithine <=> N-Succinyl-L-glutamate 5-semialdehyde. Reaction R04217. No gene is listed for this step.
Step 4: N-Succinyl-L-glutamate 5-semialdehyde <=> N-Succinyl-L-glutamate. N-Succinyl-L-glutamate 5-semialdehyde + NAD+ + H2O <=> N-Succinyl-L-glutamate + NADH + H+ (R05049, EC 1.2.1.71). Catalysed by succinylglutamic semialdehyde dehydrogenase: astD (AMJAP_0158).
Step 5: N-Succinyl-L-glutamate <=> L-Glutamate. Reaction R00411. No gene is listed for this step.

Thiamine salvage pathway, HMP/HET => TMP (module M00899, partly present)
Step 1: 5-(2-Hydroxyethyl)-4-methylthiazole <=> 4-Methyl-5-(2-phosphooxyethyl)thiazole. Reaction R04448. No gene is listed for this step.
Step 2: New starting compound: 4-Amino-5-hydroxymethyl-2-methylpyrimidine <=> 4-Amino-2-methyl-5-(phosphooxymethyl)pyrimidine. ATP + 4-Amino-5-hydroxymethyl-2-methylpyrimidine <=> ADP + 4-Amino-2-methyl-5-(phosphooxymethyl)pyrimidine (R03471, EC 2.7.1.49). Catalysed by hydroxymethylpyrimidine/phosphomethylpyrimidine kinase: thiD.
Step 3: 4-Amino-2-methyl-5-(phosphooxymethyl)pyrimidine <=> 4-Amino-5-hydroxymethyl-2-methylpyrimidine diphosphate. Reaction R04509 (thiD), as in step 7 of module M00895.
Step 4: 4-Amino-5-hydroxymethyl-2-methylpyrimidine diphosphate + 4-Methyl-5-(2-phosphooxyethyl)thiazole <=> Thiamin monophosphate. 4-Amino-5-hydroxymethyl-2-methylpyrimidine diphosphate + 4-Methyl-5-(2-phosphooxyethyl)thiazole <=> Diphosphate + Thiamin monophosphate (R03223, EC 2.5.1.3). Catalysed by thiamine-phosphate pyrophosphorylase: thiE.

GDP-D-Rha4N biosynthesis, Fru-6P => GDP-D-Rha4N (module M01006, partly present)
Step 1: D-Fructose 6-phosphate <=> D-Mannose 6-phosphate. Reaction R00772. No gene is listed for this step.
Step 2: D-Mannose 6-phosphate <=> D-Mannose 1-phosphate (R01818, EC 5.4.2.8). Catalysed by phosphomannomutase: manB (AMJAP_0869); phosphomannomutase / phosphoglucomutase: pmm-pgm (AMJAP_0807).
Step 3: D-Mannose 1-phosphate <=> GDP-mannose. GTP + D-Mannose 1-phosphate <=> Diphosphate + GDP-mannose (R00885, EC 2.7.7.13). Catalysed by mannose-1-phosphate guanylyltransferase: manC (AMJAP_0861).
Step 4: GDP-mannose <=> GDP-4-dehydro-6-deoxy-D-mannose. Reaction R00888 (gmd), as in step 1 of module M01017.
Step 5: GDP-4-dehydro-6-deoxy-D-mannose <=> GDP-4-amino-4,6-dideoxy-alpha-D-mannose. Reaction R10460. No gene is listed for this step.

Tyrosine biosynthesis, chorismate => arogenate => tyrosine (module M00040, partly present)
Step 1: Chorismate <=> Prephenate (R01715, EC 5.4.99.5). Catalysed by chorismate mutase / prephenate dehydratase: pheA (AMJAP_0779).
Step 2: Prephenate <=> L-Arogenate. Reaction R01731. No gene is listed for this step.
Step 3: L-Arogenate <=> L-Tyrosine. L-Arogenate + NAD+ <=> L-Tyrosine + CO2 + NADH + H+ (R00732, EC 1.3.1.43). Catalysed by cyclohexadieny/prephenate dehydrogenase / 3-phosphoshikimate 1-carboxyvinyltransferase: aroA.

UDP-Glc biosynthesis, Glc => UDP-Glc (module M00549, partly present)
Step 1: alpha-D-Glucose <=> alpha-D-Glucose 6-phosphate. Reaction R01786 or R02189. No gene is listed for this step.
Step 2: alpha-D-Glucose 6-phosphate <=> D-Glucose 1-phosphate. D-Glucose 1-phosphate <=> alpha-D-Glucose 6-phosphate (R00959, EC 5.4.2.2). Catalysed by phosphomannomutase / phosphoglucomutase: pmm-pgm.
Step 3: D-Glucose 1-phosphate <=> UDP-glucose. UTP + D-Glucose 1-phosphate <=> Diphosphate + UDP-glucose (R00289, EC 2.7.7.9). Catalysed by UTP--glucose-1-phosphate uridylyltransferase: galU (AMJAP_0873).

Guanine ribonucleotide degradation, GMP => Urate (module M00959, partly present)
Step 1: GMP <=> Guanosine. GMP + H2O <=> Guanosine + Orthophosphate (R01227, EC 3.1.3.5, 3.1.3.-). Catalysed by 5'-nucleotidase: AMJAP_1680; 5'/3'-nucleotidase: surE; GMP/IMP 5'-nucleotidase: AMJAP_3253.
Step 2: Guanosine <=> Guanine. Guanosine + Orthophosphate <=> Guanine + alpha-D-Ribose 1-phosphate (R02147, EC 2.4.2.1). Catalysed by purine-nucleoside/S-methyl-5'-thioadenosine phosphorylase / adenosine deaminase: AMJAP_3133; purine/pyrimidine-nucleoside phosphorylase: AMJAP_0282.
Step 3: Guanine <=> Xanthine. Reaction R01676. No gene is listed for this step.
Step 4: Xanthine <=> Urate. Reaction R02103 or R02107. No gene is listed for this step.

GDP-DDmanHep biosynthesis, sedoheptulose-7P => GDP-DDmanHep (module M01028, partly present)
Step 1: Sedoheptulose 7-phosphate <=> D-glycero-alpha-D-manno-Heptose 7-phosphate (R09769, EC 5.3.1.28). Catalysed by D-sedoheptulose 7-phosphate isomerase: AMJAP_0216, AMJAP_0894.
Step 2: D-glycero-alpha-D-manno-Heptose 7-phosphate <=> D-glycero-alpha-D-manno-Heptose 1,7-bisphosphate. Reaction R09770. No gene is listed for this step.
Step 3: D-glycero-alpha-D-manno-Heptose 1,7-bisphosphate <=> D-glycero-alpha-D-manno-Heptose 1-phosphate. D-glycero-alpha-D-manno-Heptose 1,7-bisphosphate + H2O <=> D-glycero-alpha-D-manno-Heptose 1-phosphate + Orthophosphate (R09771, EC 3.1.3.83). Catalysed by D-glycero-D-manno-heptose 1,7-bisphosphate phosphatase: gmhB.
Step 4: D-glycero-alpha-D-manno-Heptose 1-phosphate <=> GDP-D-glycero-alpha-D-manno-heptose. Reaction R09772. No gene is listed for this step.

Dimethylsulfoniopropionate (DMSP) degradation, demethylation pathway, DMSP => methanethiol (module M00990, partly present)
Step 1: S,S-Dimethyl-beta-propiothetin <=> 3-(Methylthio)propanoate. Reaction R10333. No gene is listed for this step.
Step 2: 3-(Methylthio)propanoate <=> 3-(Methylthio)propanoyl-CoA. ATP + 3-(Methylthio)propanoate + CoA <=> AMP + Diphosphate + 3-(Methylthio)propanoyl-CoA (R10820, EC 6.2.1.44). Catalysed by 3-(methylthio)propionyl---CoA ligase: AMJAP_0230, AMJAP_1440, AMJAP_2506.
Step 3: 3-(Methylthio)propanoyl-CoA <=> 3-(Methylthio)acryloyl-CoA. 3-(Methylthio)propanoyl-CoA + Acceptor <=> 3-(Methylthio)acryloyl-CoA + Reduced acceptor (R11130, EC 1.3.99.41). Catalysed by 3-(methylsulfanyl)propanoyl-CoA dehydrogenase: AMJAP_2501, AMJAP_2919.
Step 4: 3-(Methylthio)acryloyl-CoA <=> Methanethiol + Acetaldehyde. Reaction R10936. No gene is listed for this step.

Further reactions
- 3-Oxopropanoate <=> 3-Hydroxypropanoate. 3-Hydroxypropanoate + NADP+ <=> 3-Oxopropanoate + NADPH + H+ (R09289, EC 1.1.1.-). Catalysed by 3-hydroxypropanoate dehydrogenase: rutE (AMJAP_2531).
- 3-Hydroxypropionyl-CoA <=> Propenoyl-CoA. 3-Hydroxypropionyl-CoA <=> Propenoyl-CoA + H2O (R03045, EC 4.2.1.17). Catalysed by enoyl-CoA hydratase: paaF; 3-hydroxyacyl-CoA dehydrogenase / enoyl-CoA hydratase / 3-hydroxybutyryl-CoA epimerase / enoyl-CoA isomerase: AMJAP_2532, AMJAP_2913.
- Propenoyl-CoA <=> Propanoyl-CoA. Propanoyl-CoA + NADP+ <=> Propenoyl-CoA + NADPH + H+ (R00919, EC 1.3.1.-). Catalysed by acrylyl-CoA reductase (NADPH): AMJAP_2674.
- 3-Oxo-OPC8-CoA <=> OPC6-CoA. OPC6-CoA + Acetyl-CoA <=> CoA + 3-Oxo-OPC8-CoA (R07891, EC 2.3.1.16). Catalysed by acetyl-CoA acyltransferase: fadA.
- 3-Oxo-OPC6-CoA <=> OPC4-CoA. OPC4-CoA + Acetyl-CoA <=> CoA + 3-Oxo-OPC6-CoA (R07895, EC 2.3.1.16). Catalysed by acetyl-CoA acyltransferase: fadA.
- 3-Oxo-OPC4-CoA <=> (+)-7-Isojasmonic acid CoA. (+)-7-Isojasmonic acid CoA + Acetyl-CoA <=> CoA + 3-Oxo-OPC4-CoA (R07899, EC 2.3.1.16). Catalysed by acetyl-CoA acyltransferase: fadA.
- Acetoacetyl-CoA <=> (R)-3-Hydroxybutanoyl-CoA. (R)-3-Hydroxybutanoyl-CoA + NADP+ <=> Acetoacetyl-CoA + NADPH + H+ (R01977, EC 1.1.1.36). Catalysed by acetoacetyl-CoA reductase: AMJAP_0226, AMJAP_0937.
- (R)-3-Hydroxybutanoyl-CoA <=> Crotonoyl-CoA. (R)-3-Hydroxybutanoyl-CoA <=> Crotonoyl-CoA + H2O (R03027, EC 4.2.1.55). Catalysed by 3-hydroxybutyryl-CoA dehydratase: AMJAP_0228, AMJAP_1906.
- 2-Oxoglutarate <=> L-Glutamate. L-Glutamate + NADP+ + H2O <=> 2-Oxoglutarate + Ammonia + NADPH + H+ (R00248, EC 1.4.1.13). Catalysed by glutamate synthase (NADPH) large chain: gltB (AMJAP_0306); glutamate synthase (NADPH) small chain: gltD (AMJAP_0307).
- D-Erythrose 4-phosphate + Glycerone phosphate <=> Sedoheptulose 1,7-bisphosphate. Sedoheptulose 1,7-bisphosphate <=> Glycerone phosphate + D-Erythrose 4-phosphate (R01829, EC 4.1.2.13). Catalysed by fructose-bisphosphate aldolase, class II: fbaA.
- 5'-Methylthioadenosine <=> 5-Methylthio-D-ribose. 5'-Methylthioadenosine + H2O <=> Adenine + 5-Methylthio-D-ribose (R01401, EC 3.2.2.9). Catalysed by adenosylhomocysteine nucleosidase: mtnN.
- 5-Methylthio-D-ribose <=> S-Methyl-5-thio-D-ribose 1-phosphate. ATP + 5-Methylthio-D-ribose <=> ADP + S-Methyl-5-thio-D-ribose 1-phosphate (R04143, EC 2.7.1.100). Catalysed by 5-methylthioribose kinase: mtnK (AMJAP_0996).
- 5'-Methylthioadenosine <=> S-Methyl-5-thio-D-ribose 1-phosphate. 5'-Methylthioadenosine + Orthophosphate <=> Adenine + S-Methyl-5-thio-D-ribose 1-phosphate (R01402, EC 2.4.2.28). Catalysed by purine-nucleoside/S-methyl-5'-thioadenosine phosphorylase / adenosine deaminase: AMJAP_3133.
- trans-Anhydromevalonate 5-phosphate <=> Isopentenyl phosphate. trans-Anhydromevalonate 5-phosphate <=> Isopentenyl phosphate + CO2 (R12895, EC 4.1.1.126). Catalysed by flavin prenyltransferase: ubiX.
- 5-Oxopentanoate <=> Glutarate. 5-Oxopentanoate + NAD+ + H2O <=> Glutarate + NADH + H+ (R02401, EC 1.2.1.20). Catalysed by succinate-semialdehyde dehydrogenase / glutarate-semialdehyde dehydrogenase: AMJAP_0138, AMJAP_1974, AMJAP_2091, AMJAP_2312.
- Glutarate + 2-Oxoglutarate <=> (S)-2-Hydroxyglutarate + Succinate. Glutarate + 2-Oxoglutarate + Oxygen <=> (S)-2-Hydroxyglutarate + Succinate + CO2 (R12216, EC 1.14.11.64). Catalysed by glutarate dioxygenase: csiD (AMJAP_1265).
- (S)-2-Hydroxyglutarate <=> 2-Oxoglutarate. (S)-2-Hydroxyglutarate + Quinone <=> 2-Oxoglutarate + Hydroquinone (R12217, EC 1.1.5.13). Catalysed by (S)-2-hydroxyglutarate dehydrogenase: lhgO (AMJAP_1266).
- Glutarate <=> Glutaryl-CoA. Glutarate + Succinyl-CoA <=> Glutaryl-CoA + Succinate (R13035, EC 2.8.3.-). Catalysed by glutaryl-CoA transferase: AMJAP_2313.
- Glutaryl-CoA <=> Crotonoyl-CoA. Glutaryl-CoA + Electron-transferring flavoprotein <=> Crotonoyl-CoA + Reduced electron-transferring flavoprotein + CO2 (R02488, EC 1.3.8.6). Catalysed by glutaryl-CoA dehydrogenase: gcdH (AMJAP_2314).
- 1,4-Dihydroxy-2-naphthoyl-CoA <=> 1,4-Dihydroxy-2-naphthoate. 1,4-Dihydroxy-2-naphthoyl-CoA + H2O <=> 1,4-Dihydroxy-2-naphthoate + CoA (R07262, EC 3.1.2.28). Catalysed by 1,4-dihydroxy-2-naphthoyl-CoA hydrolase: AMJAP_1589.
- L-Lysine <=> D-Lysine (R00460, EC 5.1.1.10). Catalysed by amino-acid racemase: AMJAP_0998.
- L-2-Aminoadipate <=> 2-Oxoadipate. L-2-Aminoadipate + 2-Oxoglutarate <=> 2-Oxoadipate + L-Glutamate (R01939, EC 2.6.1.39). Catalysed by 2-aminoadipate transaminase: AMJAP_1591.
- (R)-2-Hydroxyglutarate <=> 2-Oxoglutarate (R13036, EC 1.1.-.-). Catalysed by (R)-2-hydroxyglutarate dehydrogenase: AMJAP_1598.
- alpha-D-Glucose 6-phosphate <=> beta-D-Glucose 6-phosphate (R02739, EC 5.3.1.9). Catalysed by glucose-6-phosphate isomerase: pgi.
- Uridine <=> alpha-D-Ribose 1-phosphate. Uridine + Orthophosphate <=> Uracil + alpha-D-Ribose 1-phosphate (R01876, EC 2.4.2.2). Catalysed by purine/pyrimidine-nucleoside phosphorylase: AMJAP_0282.
- 1,4-Dihydroxy-2-naphthoate + all-trans-Polyprenyl diphosphate <=> Demethylmenaquinol. all-trans-Polyprenyl diphosphate + 1,4-Dihydroxy-2-naphthoate <=> Demethylmenaquinol + Diphosphate + CO2 (R10757, EC 2.5.1.74). Catalysed by 1,4-dihydroxy-2-naphthoate polyprenyltransferase: menA (AMJAP_2654).
- Demethylmenaquinol <=> Menaquinol. Demethylmenaquinol + S-Adenosyl-L-methionine <=> Menaquinol + S-Adenosyl-L-homocysteine (R09736, EC 2.1.1.163). Catalysed by demethylmenaquinone methyltransferase / 2-methoxy-6-polyprenyl-1,4-benzoquinol methylase: ubiE.
- Cob(II)yrinate a,c diamide <=> Adenosyl cobyrinate a,c diamide. 2 ATP + 2 Cob(II)yrinate a,c diamide + [Reduced NADPH---hemoprotein reductase] <=> 2 Triphosphate + 2 Adenosyl cobyrinate a,c diamide + [Oxidized NADPH---hemoprotein reductase] (R12184, EC 2.5.1.17). Catalysed by cob(I)alamin adenosyltransferase: cobO (AMJAP_2668).
- Coproporphyrin III <=> Fe-coproporphyrin III. Fe-coproporphyrin III + 2 H+ <=> Coproporphyrin III + Fe2+ (R11329, EC 4.99.1.9). Catalysed by protoporphyrin/coproporphyrin ferrochelatase: hemH.
- D-Glyceraldehyde 3-phosphate + Pyruvate <=> 1-Deoxy-D-xylulose 5-phosphate. Pyruvate + D-Glyceraldehyde 3-phosphate <=> 1-Deoxy-D-xylulose 5-phosphate + CO2 (R05636, EC 2.2.1.7). Catalysed by 1-deoxy-D-xylulose-5-phosphate synthase: dxs (AMJAP_0327).
- Oxaloacetate <=> L-Aspartate. L-Aspartate + 2-Oxoglutarate <=> Oxaloacetate + L-Glutamate (R00355, EC 2.6.1.1). Catalysed by aspartate aminotransferase: aspB (AMJAP_1167); aspartate aminotransferase: AMJAP_0118.
- Pyruvate <=> L-Alanine. L-Alanine + 2-Oxoglutarate <=> Pyruvate + L-Glutamate (R00258, EC 2.6.1.2). Catalysed by alanine-synthesizing transaminase: alaA (AMJAP_1943).
- N-Acetyl-L-citrulline <=> L-Citrulline. N-Acetyl-L-citrulline + H2O <=> Acetate + L-Citrulline (R09107, EC 3.5.1.16). Catalysed by acetylornithine deacetylase: argE.
- Anthraniloyl-CoA <=> 2-Methylquinolin-4-ol. Anthraniloyl-CoA + 2 Malonyl-CoA <=> 2-Methylquinolin-4-ol + 3 CO2 + 3 CoA (R12049, EC 2.3.1.-). Catalysed by acyl carrier protein: acpP (AMJAP_1614).
- Indoleglycerol phosphate <=> Indole. Indoleglycerol phosphate <=> Indole + D-Glyceraldehyde 3-phosphate (R02340, EC 4.2.1.20). Catalysed by tryptophan synthase alpha chain: trpA; tryptophan synthase beta chain: AMJAP_1792, AMJAP_1888.
- Acetate <=> Acetyl-CoA. ATP + Acetate + CoA <=> AMP + Diphosphate + Acetyl-CoA (R00235, EC 6.2.1.1). Catalysed by acetyl-CoA synthetase: AMJAP_0182, AMJAP_0562, AMJAP_1429.
- 2-Aminomuconate semialdehyde <=> 2-Aminomuconate. 2-Aminomuconate semialdehyde + NAD+ + H2O <=> 2-Aminomuconate + H+ + NADH (R03889, EC 1.2.1.32). Catalysed by aminomuconate-semialdehyde/2-hydroxymuconate-6-semialdehyde dehydrogenase: dmpC.
- Thiamin monophosphate <=> Thiamine. Thiamin monophosphate + H2O <=> Thiamine + Orthophosphate (R02135, EC 3.1.3.100). Catalysed by ribosome biogenesis GTPase / thiamine phosphate phosphatase: AMJAP_2559, AMJAP_2825.
- UDP-N-acetyl-alpha-D-glucosamine <=> UDP-2-acetamido-4-dehydro-2,6-dideoxyglucose. UDP-N-acetyl-alpha-D-glucosamine <=> UDP-2-acetamido-4-dehydro-2,6-dideoxyglucose + H2O (R10266, EC 4.2.1.135). Catalysed by UDP-N-acetylglucosamine 4,6-dehydratase: wbpM (AMJAP_0629).
- 2-trans,6-trans-Farnesal <=> Farnesoic acid. 2-trans,6-trans-Farnesal + NAD+ + H2O <=> Farnesoic acid + NADH + H+ (R08146, EC 1.2.1.3). Catalysed by aldehyde dehydrogenase (NAD+): AMJAP_1553.
- L-Threonine <=> 2-Oxobutanoate. L-Threonine <=> 2-Oxobutanoate + Ammonia (R00996, EC 4.3.1.19). Catalysed by threonine dehydratase: ilvA.
- Ammonia <=> L-Glutamine. ATP + L-Glutamate + Ammonia <=> ADP + Orthophosphate + L-Glutamine (R00253, EC 6.3.1.2). Catalysed by glutamine synthetase: AMJAP_0793, AMJAP_1551, AMJAP_2126.
- (2R)-3-Sulfolactate <=> 3-Sulfopyruvate. (2R)-3-Sulfolactate + NAD+ <=> 3-Sulfopyruvate + NADH + H+ (R07136, EC 1.1.1.37). Catalysed by malate dehydrogenase: mdh.
- L-Tyrosine <=> 3-(4-Hydroxyphenyl)pyruvate. L-Tyrosine + 2-Oxoglutarate <=> 3-(4-Hydroxyphenyl)pyruvate + L-Glutamate (R00734, EC 2.6.1.1, 2.6.1.9). Catalysed by aspartate aminotransferase: aspB; aspartate aminotransferase: AMJAP_0118; histidinol-phosphate aminotransferase: AMJAP_0780, AMJAP_1959.
- 4-Maleylacetoacetate <=> 4-Fumarylacetoacetate (R03181, EC 5.2.1.2). Catalysed by maleylacetoacetate isomerase: nagL (AMJAP_2198).
- 4-Fumarylacetoacetate <=> Acetoacetate + Fumarate. Acetoacetate + Fumarate <=> 4-Fumarylacetoacetate + H2O (R01364, EC 3.7.1.2). Catalysed by fumarylacetoacetase: fahA (AMJAP_2200).
- 3-Oxopropanoate <=> Acetyl-CoA. 3-Oxopropanoate + CoA + NAD+ <=> Acetyl-CoA + CO2 + NADH + H+ (R00705, EC 1.2.1.18, 1.2.1.27). Catalysed by malonate-semialdehyde dehydrogenase (acetylating) / methylmalonate-semialdehyde dehydrogenase: AMJAP_2010, AMJAP_2107.
- 3-Oxopropanoate <=> Acetyl-CoA. 3-Oxopropanoate + CoA + NADP+ <=> Acetyl-CoA + CO2 + NADPH + H+ (R00706, EC 1.2.1.18). Catalysed by malonate-semialdehyde dehydrogenase (acetylating) / methylmalonate-semialdehyde dehydrogenase: AMJAP_2010, AMJAP_2107.
- Reduced FMN <=> FMN. Reduced FMN + NAD+ <=> FMN + NADH + H+ (R05705, EC 1.5.1.36). Catalysed by 4-hydroxyphenylacetate 3-hydroxylase, reductase component: AMJAP_1777.
- 4'-Dephosphorylated 1-PEtN-KDO-lipid A <=> H. pylori KDO-lipid A. 4'-Dephosphorylated 1-PEtN-KDO-lipid A + H2O <=> H. pylori KDO-lipid A + (R)-3-(Tetradecanoyloxy)hexadecanoic acid (R12204, EC 3.1.1.-). Catalysed by lipid A 3-O-deacylase: AMJAP_2548.
- 3-Aminopropanal <=> beta-Alanine. 3-Aminopropanal + NAD+ + H2O <=> beta-Alanine + NADH + H+ (R00904, EC 1.2.1.3). Catalysed by aldehyde dehydrogenase (NAD+): AMJAP_1553.
- 8-Amino-7-(carboxyamino)nonanoate <=> Dethiobiotin. 8-Amino-7-(carboxyamino)nonanoate + ATP <=> Dethiobiotin + ADP + Orthophosphate (R12934, EC 6.3.3.3). Catalysed by dethiobiotin synthetase: bioD.
